# Cardiolipin Biosynthesis CL(a-13:0/a-17:0/i-16:0/a-13:0)[rac] (SMP0546136)

Organism: Bos taurus
Category: Metabolite Pathway / Metabolic
Propagated by homology from SMP0366368

## Reactions among these elements
1. Dihydroxyacetone phosphate + NADH => Glycerol 3-phosphate + NAD; catalysed by Glycerol-3-phosphate dehydrogenase [NAD(+)], cytoplasmic (GPD1)
2. Anteisotridecanoyl-CoA + Glycerol 3-phosphate => Coenzyme A + LysoPA(a-13:0/0:0); catalysed by Glycerol-3-phosphate acyltransferase
3. LysoPA(a-13:0/0:0) + Anteisoheptadecanoyl-CoA => PA(a-13:0/a-17:0) + Coenzyme A; catalysed by 1-Acyl-sn-glycerol-3-phosphate acyltransferase epsilon
4. Cytidine triphosphate + PA(a-13:0/a-17:0) => Pyrophosphate + CDP-DG(a-13:0/a-17:0); catalysed by Phosphatidate cytidylyltransferase 2
5. CDP-DG(a-13:0/a-17:0) + Glycerol 3-phosphate => PGP(a-13:0/a-17:0) + Cytidine monophosphate; catalysed by CDP-diacylglycerol--glycerol-3-phosphate 3-phosphatidyltransferase, mitochondrial

## Proteins
Glycerol-3-phosphate dehydrogenase [NAD(+)], cytoplasmic (GPD1, Q5EA88); Glycerol-3-phosphate dehydrogenase [NAD(+)], cytoplasmic (GPD1, Q2HJE6); Phosphatidate cytidylyltransferase 2 (CDS2, A0JNC1); CDP-diacylglycerol--glycerol-3-phosphate 3-phosphatidyltransferase, mitochondrial (PGS1, Q2KJ28); Glycerol-3-phosphate acyltransferase; 1-Acyl-sn-glycerol-3-phosphate acyltransferase epsilon; Phosphatidylglycerophosphatase and protein-tyrosine phosphatase 1; Cardiolipin synthase

## Genes in the diagram
GPAM, AGPAT4, PTPMT1, CRLS1

## Metabolites
Anteisoheptadecanoyl-CoA; Anteisotridecanoyl-CoA; CDP-DG(a-13:0/a-17:0); CDP-DG(i-16:0/a-13:0); Coenzyme A; Cytidine monophosphate; Cytidine triphosphate; Dihydroxyacetone phosphate; Glycerol 3-phosphate; Hydrogen Ion; LysoPA(a-13:0/0:0); NAD; NADH; PA(a-13:0/a-17:0); PG(16:0/16:0); PGP(a-13:0/a-17:0); Phosphate; Pyrophosphate; Water

## Summary
Cardiolipin (CL) is an important component of the inner mitochondrial membrane where it constitutes about 20% of the total lipid composition. It is essential for the optimal function of numerous enzymes that are involved in mitochondrial energy metabolism (Wikipedia). Cardiolipin biosynthesis occurs mainly in the mitochondria, but there also exists an alternative synthesis route for CDP-diacylglycerol that takes place in the endoplasmic reticulum. This second route may supplement this pathway. All membrane-localized enzymes are coloured dark green in the image. First, dihydroxyacetone phosphate (or glycerone phosphate) from glycolysis is used by the cytosolic enzyme glycerol-3-phosphate dehydrogenase [NAD(+)] to synthesize sn-glycerol 3-phosphate. Second, the mitochondrial outer membrane enzyme glycerol-3-phosphate acyltransferase esterifies an acyl-group to the sn-1 position of sn-glycerol 3-phosphate to form 1-acyl-sn-glycerol 3-phosphate (lysophosphatidic acid or LPA). Third, the enzyme 1-acyl-sn-glycerol-3-phosphate acyltransferase converts LPA into phosphatidic acid (PA or 1,2-diacyl-sn-glycerol 3-phosphate) by esterifying an acyl-group to the sn-2 position of the glycerol backbone. PA is then transferred to the inner mitochondrial membrane to continue cardiolipin synthesis. Fourth, magnesium-dependent phosphatidate cytidylyltransferase catalyzes the conversion of PA into CDP-diacylglycerol. Fifth, CDP-diacylglycerol--glycerol-3-phosphate 3-phosphatidyltransferase synthesizes phosphatidylglycerophosphate (PGP). Sixth, phosphatidylglycerophosphatase and protein-tyrosine phosphatase dephosphorylates PGP to form phosphatidylglycerol (PG). Last, cardiolipin synthase catalyzes the synthesis of cardiolipin by transferring a phosphatidyl group from a second CDP-diacylglycerol to PG. It requires a divalent metal cation cofactor.

## References
PMID 16305752, PMID 16276094, PMID 19393038